One subsystem of Path2Models BMID000000141511, a genome-scale metabolic model of Lactococcus lactis subsp. cremoris (strain MG1363): 2 reactions and 3 genes.
The model assigns no subsystems; reactions are grouped by the KEGG pathway of their KEGG reaction, so a group may be only a fragment of its pathway. Arrows are two-way because the pipeline did not curate directions.

- H2O + UDP-D-glucose(2-) + 2 NAD(+) <=> 3 H(+) + 2 NADH(2-) + UDP-alpha-D-glucuronate(3-) in the intracellular. UDP-glucose:NAD+ 6-oxidoreductase (EC 1.1.1.22), encoded by llmg_1616.
- ascorbate + Protein N(pi)-phospho-L-histidine <=> Protein histidine + L-ascorbate-6-phosphate in the intracellular. R07671 (EC 2.7.1.69), encoded by llmg_0866 or llmg_0867.

Genes: llmg_1616, llmg_0866, llmg_0867

Subsystem: Ascorbate and aldarate metabolism